Organism: Mus musculus
Category: Metabolite Pathway / Metabolic

## Description
A triglyceride (TG, triacylglycerol, TAG, or triacylglyceride) is an ester derived from glycerol and three fatty acids. Triglycerides are the main constituents of body fat in humans and other animals, as well as vegetable fat. They are also present in the blood to enable the bidirectional transference of adipose fat and blood glucose from the liver, and are a major component of human skin oils (Wikipedia). De novo biosynthesis of triglycerides is also known as the phosphatidic acid pathway, and it is mainly associated with the liver and adipose tissue. All membrane-localized enzymes are coloured dark green in the image. First, dihydroxyacetone phosphate (or glycerone phosphate) from glycolysis is used by the cytosolic enzyme glycerol-3-phosphate dehydrogenase [NAD(+)] to synthesize sn-glycerol 3-phosphate. Second, the mitochondrial outer membrane enzyme glycerol-3-phosphate acyltransferase esterifies an acyl-group to the sn-1 position of sn-glycerol 3-phosphate to form 1-acyl-sn-glycerol 3-phosphate (lysophosphatidic acid or LPA). The next three steps are localized to the endoplasmic reticulum membrane. The enzyme 1-acyl-sn-glycerol-3-phosphate acyltransferase converts LPA into phosphatidic acid (1,2-diacyl-sn-glycerol 3-phosphate) by esterifying an acyl-group to the sn-2 position of the glycerol backbone. Next, magnesium-dependent phosphatidate phosphatase catalyzes the conversion of phosphatidic acid into diacylglycerol. Last, the enzyme diacylglycerol O-acyltransferase synthesizes triacylglycerol from diacylglycerol and a fatty acyl-CoA.

## Proteins
Diacylglycerol O-acyltransferase 1 (Dgat1, Q9Z2A7); Glycerol-3-phosphate acyltransferase 1, mitochondrial (Gpam, Q61586); Phosphatidate phosphatase LPIN1 (Lpin1, Q91ZP3); 1-acyl-sn-glycerol-3-phosphate acyltransferase beta (Agpat2, Q8K3K7); Glycerol-3-phosphate dehydrogenase [NAD(+)], cytoplasmic (Gpd1, P13707)

## Metabolites
Coenzyme A; DG(20:2(11Z,14Z)/20:2(11Z,14Z)/0:0); Dihydroxyacetone phosphate; Eicosadienoyl-CoA; Glycerol 3-phosphate; Hydrogen Ion; LPA(20:2(11Z,14Z)/0:0); Meadoyl-CoA; NAD; NADH; PA(20:2(11Z,14Z)/20:2(11Z,14Z)); Phosphate; TG(20:2(11Z,14Z)/20:2(11Z,14Z)/20:3(5Z,8Z,11Z)); Water

## Reactions
1. NADH + Dihydroxyacetone phosphate + Hydrogen Ion => NAD + Glycerol 3-phosphate; enzyme: Glycerol-3-phosphate dehydrogenase [NAD(+)], cytoplasmic (Gpd1)
2. Eicosadienoyl-CoA + Glycerol 3-phosphate => Coenzyme A + LPA(20:2(11Z,14Z)/0:0); enzyme: Glycerol-3-phosphate acyltransferase 1, mitochondrial (Gpam)
3. Transport: LPA(20:2(11Z,14Z)/0:0) [Mitochondrial Outer Membrane] => LPA(20:2(11Z,14Z)/0:0) [Endoplasmic Reticulum Membrane]
4. Eicosadienoyl-CoA + LPA(20:2(11Z,14Z)/0:0) => Coenzyme A + PA(20:2(11Z,14Z)/20:2(11Z,14Z)); enzyme: 1-acyl-sn-glycerol-3-phosphate acyltransferase beta (Agpat2)
5. Water + PA(20:2(11Z,14Z)/20:2(11Z,14Z)) => DG(20:2(11Z,14Z)/20:2(11Z,14Z)/0:0) + Phosphate; enzyme: Phosphatidate phosphatase LPIN1 (Lpin1)
6. Meadoyl-CoA + DG(20:2(11Z,14Z)/20:2(11Z,14Z)/0:0) => Coenzyme A + TG(20:2(11Z,14Z)/20:2(11Z,14Z)/20:3(5Z,8Z,11Z)); enzyme: Diacylglycerol O-acyltransferase 1 (Dgat1)

## Linked pathways
Glycolysis via Dihydroxyacetone phosphate

## References
PMID 8944226, PMID 3027100, PMID 3755721, PMID 3015943, PMID 11792863, PMID 11138012, PMID 16141072

Pathway: De Novo Triacylglycerol Biosynthesis TG(20:2(11Z,14Z)/20:2(11Z,14Z)/20:3(5Z,8Z,11Z)) (SMP0067725, PW068735)